blankName (SysBioChalmers/Yarrowia_Multifactor): Pyruvate metabolism
Organism: Yarrowia lipolytica CLIB122
20 reactions and 15 genes.

reaction | equation | compartment | EC | gene rule | PMID
hydroxyacylglutathione hydrolase | H2O [mitochondrion] + (R)-S-lactoylglutathione [mitochondrion] + 0.0132479 prot_Q6CA02 [cytoplasm] => H+_p+1 [mitochondrion] + (R)-lactate [mitochondrion] + glutathione [mitochondrion] | several | - | YALI0D06974g | -
(R)-lactate:ferricytochrome-c 2-oxidoreductase | 2 ferricytochrome c [mitochondrion] + (R)-lactate [mitochondrion] + 0.279788 prot_Q6C773 [cytoplasm] + 0.0536421 prot_Q6C9Q0 [cytoplasm] => 2 ferrocytochrome c [mitochondrion] + pyruvate [mitochondrion] | several | - | YALI0E03212g and YALI0D09273g | -
malic enzyme (NAD) | NAD [mitochondrion] + (S)-malate [mitochondrion] + 0.143144 prot_Q6C5F0 [cytoplasm] => NADH [mitochondrion] + CO2 [mitochondrion] + pyruvate [mitochondrion] | several | - | YALI0E18634g | -
acetyl-CoA C-acetyltransferase | 2 acetyl-CoA + 0.907568 prot_Q6CFB6 => acetoacetyl-CoA + CoA | cytoplasm | - | YALI0B08536g | -
acetyl-CoA C-acetyltransferase (reversible) | acetoacetyl-CoA + CoA + 2.24761e-06 prot_Q6CFB6 => 2 acetyl-CoA | cytoplasm | - | YALI0B08536g | -
acetyl-CoA C-acetyltransferase | 2 acetyl-CoA [mitochondrion] + 4.09805 prot_Q6L8K7 [cytoplasm] => acetoacetyl-CoA [mitochondrion] + CoA [mitochondrion] | several | - | YALI0E11099g | -
acetyl-CoA C-acetyltransferase (reversible) | acetoacetyl-CoA [mitochondrion] + CoA [mitochondrion] + 2.29761e-06 prot_Q6L8K7 [cytoplasm] => 2 acetyl-CoA [mitochondrion] | several | - | YALI0E11099g | -
acetyl-CoA hydrolase | H2O [mitochondrion] + acetyl-CoA [mitochondrion] + 2.22111 prot_Q6C3Z9 [cytoplasm] => acetate [mitochondrion] + H+_p+1 [mitochondrion] + CoA [mitochondrion] | several | - | YALI0E30965g | -
(R)-lactate:ferricytochrome-c 2-oxidoreductase | (R)-lactate [cytoplasm] + 2 ferricytochrome c [mitochondrion] + 0.279788 prot_Q6C773 [cytoplasm] + 0.0536421 prot_Q6C9Q0 [cytoplasm] => 2 ferrocytochrome c [mitochondrion] + pyruvate [cytoplasm] | several | - | YALI0D09273g and YALI0E03212g | -
pyruvate decarboxylase | H+_p+1 + pyruvate + 0.0841787 prot_Q6C9L5 => acetaldehyde + CO2 | cytoplasm | - | YALI0D10131g | -
(R)-lactate:ferricytochrome-c 2-oxidoreductase | (R)-lactate [cytoplasm] + 2 ferricytochrome c [mitochondrion] + 3.59864 prot_Q6CCU5 [cytoplasm] => 2 ferrocytochrome c [mitochondrion] + pyruvate [cytoplasm] | several | - | YALI0C06446g | -
(S)-lactate:ferricytochrome-c 2-oxidoreductase | 2 ferricytochrome c [mitochondrion] + (S)-lactate [cytoplasm] + 0.279788 prot_Q6C773 [cytoplasm] + 0.0536421 prot_Q6C9Q0 [cytoplasm] => 2 ferrocytochrome c [mitochondrion] + pyruvate [cytoplasm] | several | - | YALI0E03212g and YALI0D09273g | -
hydroxyacylglutathione hydrolase | H2O + (R)-S-lactoylglutathione + 0.0132479 prot_Q6CA02 => (R)-lactate + H+_p+1 + glutathione | cytoplasm | - | YALI0D06974g | -
L-lactaldehyde:NADP+ 1-oxidoreductase | H+_p+1 + methylglyoxal + NADPH + 0.247413 prot_Q6C9X2 => NADP(+) + (S)-lactaldehyde | cytoplasm | - | YALI0D07634g | -
lactaldehyde dehydrogenase | NAD + H2O + (S)-lactaldehyde + 0.826397 prot_standard => 2 H+_p+1 + NADH + (S)-lactate | cytoplasm | - | - | -
L-lactaldehyde:NADP+ 1-oxidoreductase | H+_p+1 + methylglyoxal + NADPH + 1.19149 prot_Q6C9Z8 => NADP(+) + (S)-lactaldehyde | cytoplasm | - | YALI0D07062g | -
L-lactaldehyde:NADP+ 1-oxidoreductase | H+_p+1 + methylglyoxal + NADPH + 1.75037 prot_Q6C9C1 => NADP(+) + (S)-lactaldehyde | cytoplasm | - | YALI0D12386g | -
L-lactaldehyde:NADP+ 1-oxidoreductase | H+_p+1 + methylglyoxal + NADPH + 2.87352 prot_Q6C2C1 => NADP(+) + (S)-lactaldehyde | cytoplasm | - | YALI0F09097g | -
L-lactaldehyde:NADP+ 1-oxidoreductase | H+_p+1 + methylglyoxal + NADPH + 2.81941 prot_Q6C0G5 => NADP(+) + (S)-lactaldehyde | cytoplasm | - | YALI0F24937g | -
lactoylglutathione lyase | methylglyoxal + glutathione + 0.00565888 prot_Q6C4S7 => (R)-S-lactoylglutathione | cytoplasm | - | YALI0E24057g | -

Genes: YALI0B08536g, YALI0E11099g, YALI0E30965g, YALI0D09273g, YALI0E03212g, YALI0C06446g, YALI0D06974g, YALI0D07634g, YALI0D07062g, YALI0D12386g, YALI0F09097g, YALI0F24937g, YALI0E24057g, YALI0E18634g, YALI0D10131g